putrescine degradation I in an organism or community that the file does not name
Subsystem of Oscillatoria-nigro-viridis (paromita98/RECONSTRUCTION-OF-GENOME-SCALE-METABOLIC-MODEL), a genome-scale metabolic model of an organism or community that the file does not name. It holds 5 reactions and 4 genes.

1. 3-aminopropanal:NAD+ oxidoreductase, EC 1.2.1.3, 1.1.1.70
   2 H+ + NADH + beta-Alanine <-> H2O + NAD + 3-Aminopropanal  (cytosol)
   Genes: NC_019729_1_3263747_3262245 or NC_019729_1_6496397_6495135 or NC_019729_1_976207_977715

2. putrescine:2-oxoglutarate aminotransferase, EC 2.6.1.82
   2-Oxoglutarate + Putrescine -> L-Glutamate + 4-Aminobutanal  (cytosol)
   Genes: NC_019729_1_7350132_7349020

3. 4-aminobutanal:NAD+ 1-oxidoreductase, EC 1.2.1.3, 1.1.1.70
   H2O + NAD + 4-Aminobutanal -> 2 H+ + NADH + GABA  (cytosol)
   Genes: NC_019729_1_3263747_3262245 or NC_019729_1_6496397_6495135 or NC_019729_1_976207_977715

4. rxn05118, EC 2.6.1.82
   4-Aminobutanal <-> H2O + 1-Pyrroline  (cytosol)
   Genes: NC_019729_1_7350132_7349020

5. 1-pyrroline dehydrogenase, EC 1.2.1.19, 1.5.1.35
   2 H2O + NAD + 1-Pyrroline -> 2 H+ + NADH + GABA  (cytosol)
   Genes: NC_019729_1_3263747_3262245